Aminobenzoate degradation in Helicobacter pylori Rif1
Subsystem of Path2Models BMID000000142815, a genome-scale metabolic model of Helicobacter pylori Rif1. It holds 1 reaction and 1 gene.
The model assigns no subsystems; reactions are grouped by the KEGG pathway of their KEGG reaction, so a group may be only a fragment of its pathway. Arrows are two-way because the pipeline did not curate directions.

reaction | equation | compartment | EC | gene rule | PMID
Acylamide aminohydrolase | H2O + benzamide <=> NH4(+) + benzoate | intracellular | 3.5.1.13, 3.5.1.4, 3.5.5.1 | C695_01480 | -